One subsystem of 2420309.3 (emmamglass/PATHGENN), a genome-scale metabolic model of Streptococcus sp. FDAARGOS_521: 17 reactions and 22 genes.
The model file names no subsystems; reactions are grouped by the subsystem or pathway that their identifiers have in BiGG, VMH, KEGG or MetaCyc, so a group may be only a fragment of its pathway.
Identifiers like pdc:CDIF630_02014 are KEGG genes, often of other species, which seem to stand in for this genome's matching genes.

reaction | equation | compartment | EC | gene rule | PMID
L-O-Phosphoserine phosphohydrolase | phosphoserine + H2O -> L-Serine + Phosphate | cytosol | 3.1.3.3 | pdc:CDIF630_02014 or sag:SAG0625 | -
5,10-Methylenetetrahydrofolate:glycine hydroxymethyltransferase | L-Serine + Tetrahydrofolate <-> Glycine + 5-10-Methylenetetrahydrofolate + H2O | cytosol | 2.1.2.1 | sag:SAG1074 | -
Rxn0-5234.M.Chlamyexp.L-Allo-Threonine | L-Allothreonine <-> Glycine + Acetaldehyde | cytosol | 4.1.2.48, 4.1.2.49, 4.1.2.5 | sag:SAG1756 | -
Threonine Aldolase | L-Threonine <-> Glycine + Acetaldehyde | cytosol | 4.1.2.5 | sag:SAG1756 | -
S-Aminomethyldihydrolipoylprotein:(6S)-Tetrahydrofolate Aminomethyltransferase (Ammonia-Forming) | S-Aminomethyldihydrolipoylprotein + Tetrahydrofolate <-> Dihydrolipolprotein + NH3 + 5-10-Methylenetetrahydrofolate | cytosol | 2.1.2.10 | led:BBK82_43710 | -
dihydrolipoylprotein:NAD+ oxidoreductase | NAD + Dihydrolipolprotein <-> Lipoylprotein + NADH + H+ | cytosol | 1.8.1.4 | oih:OB1415 or ckn:Calkro_1927 or sag:SAG0881 | -
L-Serine Ammonia-Lyase | L-Serine -> NH3 + Pyruvate | cytosol | 4.2.1.13, 4.3.1.17, 4.3.1.19 | sag:SAG2146 or sag:SAG2145 | -
Aspartate Kinase | ATP + L-Aspartate <-> ADP + 4-Phospho-L-aspartate | cytosol | 2.7.2.4 | sag:SAG0339 | -
Aspartate-Semialdehyde Dehydrogenase | 4-Phospho-L-aspartate + NADPH + H+ <-> L-Aspartate4-semialdehyde + NADP + Phosphate | cytosol | 1.2.1.11 | kci:CKCE_0405 or sag:SAG1051 | -
Homoserine Dehydrogenase | NAD + L-Homoserine <-> NADH + H+ + L-Aspartate4-semialdehyde | cytosol | 1.1.1.3 | sag:SAG1120 | -
Homoserine Dehydrogenase | NADP + L-Homoserine <-> NADPH + H+ + L-Aspartate4-semialdehyde | cytosol | 1.1.1.3 | sag:SAG1120 | -
R09800 | Ectoine + H2O <-> (2S)-2-acetamido-4-aminobutanoate | cytosol | 3.5.4.44 | gtn:GTNG_2272 or bco:Bcell_3360 or rel:REMIM1_PC00118 | -
ATP:L-homoserine O-phosphotransferase | L-Homoserine + ATP -> O-Phospho-L-homoserine + ADP + H+ | cytosol | 2.7.1.39 | sag:SAG1119 | -
O-Phospho-L-homoserine phospho-lyase (adding water) | H2O + O-Phospho-L-homoserine -> Phosphate + L-Threonine | cytosol | 4.2.3.1, 4.2.99.2 | sag:SAG0055 | -
Phosphoglycerate Dehydrogenase | NAD + 3-Phosphoglycerate <-> 3-Phosphonooxypyruvate + NADH + H+ | cytosol | 1.1.1.95 | sag:SAG1566 | -
3Php Transaminase | 2-Oxoglutarate + phosphoserine <-> L-Glutamate + 3-Phosphonooxypyruvate | cytosol | 2.6.1.52 | sgc:A964_1477 | -
D-Glycerate Dehydrogenase | NAD + Glycerate <-> Hydroxypyruvate + NADH + H+ | cytosol | 1.1.1.26, 1.1.1.29, 1.1.1.81 | sag:SAG1806 | -

Subsystem: Glycine, serine and threonine metabolism